EMBL GEMs Streptococcus salivarius NCTC 8618: Methionine Metabolism
Organism: Streptococcus salivarius NCTC 8618
22 reactions and 12 genes.
The model file names no subsystems; reactions are grouped by the subsystem or pathway that their identifiers have in BiGG, VMH, KEGG or MetaCyc, so a group may be only a fragment of its pathway.

reaction | equation | compartment | EC | gene rule | PMID
Homoserine O trans acetylase | Acetyl-CoA + L-Homoserine ⇌ CoA + O Acetyl L homoserine | cytosol | 2.3.1.31 | WP_002884918.1 or WP_038675823.1 | -
O acetylhomoserine  thiol  lyase | Hydrogen sulfide + O Acetyl L homoserine → Acetate + H+ + L-Homocysteine | cytosol | 2.5.1.49 | WP_002884918.1 | -
Homocysteine S-methyltransferase | S-Adenosyl-L-methionine + L-Homocysteine → S-Adenosyl-L-homocysteine + H+ + L-Methionine | cytosol | 2.1.1.10 | WP_038675557.1 | -
S-adenosylhomocysteine nucleosidase | S-Adenosyl-L-homocysteine + H2O → Adenine + S-Ribosyl-L-homocysteine | cytosol | 3.2.2.9 | WP_002886153.1 | -
S-ribosylhomocysteine cleavage enzyme | S-Ribosyl-L-homocysteine → 4,5-dihydroxy-2,3-pentanedione + L-Homocysteine | cytosol | 4.4.1.21 | WP_002885585.1 | -
4,5-dihydroxy-2,3-pentanedione cyclization (spontaneous) | 4,5-dihydroxy-2,3-pentanedione → H2O + 4-hydroxy-5-methyl-3(2H)-furanone | cytosol | - | none (spontaneous) | -
Homocysteine Methyltransferase | L-Homocysteine + S-Methyl-L-methionine → H+ + 2 L-Methionine | cytosol | 2.1.1.10 | WP_038675557.1 | -
Methionine adenosyltransferase | ATP + H2O + L-Methionine → S-Adenosyl-L-methionine + Phosphate + Diphosphate | cytosol | 2.5.1.6 | WP_014634398.1 | -
Cytosine 5 methyltransferase | S-Adenosyl-L-methionine + Cytosine ⇌ S-Adenosyl-L-homocysteine + H+ + 5-Methylcytosine | cytosol | 2.1.1.37 | WP_038675708.1 | -
Methionine g lyase | H2O + L-Methionine → 2-Oxobutanoate + Ammonium + Methanethiol | cytosol | 4.4.1.11 | - | -
Methionine oxidation (spontaneous) | Hydrogen peroxide + L-Methionine → H2O + L-Methionine Sulfoxide | cytosol | - | none (spontaneous) | -
L-methionine-S-oxide reductase | L-Methionine Sulfoxide + Reduced thioredoxin → H2O + L-Methionine + Oxidized thioredoxin | cytosol | 1.8.4.14 | WP_038676293.1 | -
Methionine oxidation 2 (spontaneous) | Hydrogen peroxide + L-Methionine → H2O + L-methionine-R-sulfoxide | cytosol | - | none (spontaneous) | -
L-methionine-R-sulfoxide reductase | L-methionine-R-sulfoxide + Reduced thioredoxin → H2O + L-Methionine + Oxidized thioredoxin | cytosol | 1.8.4.14 | WP_038676293.1 | -
Methionine synthase | 5-Methyltetrahydrofolate + L-Homocysteine → H+ + L-Methionine + 5,6,7,8-Tetrahydrofolate | cytosol | 2.1.1.13 | WP_022496170.1 or WP_038676172.1 | -
METS | 5-Methyltetrahydrofolate + L-Homocysteine → L-Methionine + 5,6,7,8-Tetrahydrofolate | cytosol | 2.1.1.13 | WP_038676172.1 | -
Homoserine O-succinyltransferase | L-Homoserine + Succinyl-CoA → CoA + O-Succinyl-L-homoserine | cytosol | 2.3.1.46 | WP_038675823.1 | -
O-succinylhomoserine lyase (L-cysteine) | L-Cysteine + O-Succinyl-L-homoserine → L-Cystathionine + H+ + Succinate | cytosol | 2.5.1.48 | WP_002884918.1 | -
Cystathionine b-lyase | L-Cystathionine + H2O → L-Homocysteine + Ammonium + Pyruvate | cytosol | 4.4.1.8 | WP_038675327.1 | -
O succinylhomoserine lyase  H2S | Hydrogen sulfide + O-Succinyl-L-homoserine → L-Homocysteine + Succinate | cytosol | 2.5.1.-, 2.5.1.48 | WP_038675324.1 | -
O-succinylhomoserine lyase (H2S) | Hydrogen sulfide + O-Succinyl-L-homoserine → H+ + L-Homocysteine + Succinate | cytosol | 2.5.1.48 | WP_002884918.1 | -
O succinylhomoserine lyase  elimination   reversible | H2O + O-Succinyl-L-homoserine → 2-Oxobutanoate + H+ + Ammonium + Succinate | cytosol | 4.2.99.9 | WP_038675324.1 | -